I49 (AGStecher/OMM12-Resource): L-lysine degradation X
Organism: Limosilactobacillus reuteri
5 reactions and 2 genes.

reaction | equation | compartment | EC | gene rule | PMID
3-aminopropanal:NAD+ oxidoreductase | 2 H+ + NADH + beta-Alanine <-> H2O + NAD + 3-Aminopropanal | cytosol | 1.2.1.3, 1.1.1.70 | QQR15551_1 | -
5-Aminopentanoate:2-oxoglutarate aminotransferase | 2-Oxoglutarate + 5-Aminopentanoate <-> L-Glutamate + 5-Oxopentanoate | cytosol | 2.6.1.48 | QQR15404_1 | -
glutarate-semialdehyde:NAD+ oxidoreductase | H2O + NAD + 5-Oxopentanoate <-> 2 H+ + NADH + Glutarate | cytosol | 1.2.1.20 | QQR15551_1 | -
4-aminobutanal:NAD+ 1-oxidoreductase | H2O + NAD + 4-Aminobutanal -> 2 H+ + NADH + GABA | cytosol | 1.2.1.3, 1.1.1.70 | QQR15551_1 | -
1-pyrroline dehydrogenase | 2 H2O + NAD + 1-Pyrroline -> 2 H+ + NADH + GABA | cytosol | 1.2.1.19, 1.5.1.35 | QQR15551_1 | -

Genes: QQR15551_1, QQR15404_1